Taurine and hypotaurine metabolism - Aggregatibacter actinomycetemcomitans ANH9381
KEGG pathway aao00430
Organism: Aggregatibacter actinomycetemcomitans ANH9381 (Prokaryotes > Bacteria > other Gammaproteobacteria > Aggregatibacter)
Derived from the reference map by orthology, which does not show that the pathway is active here.
Only part of this genome's gene assignments is listed here.
Class: Metabolism > Metabolism of other amino acids

## Phosphate acetyltransferase-acetate kinase pathway, acetyl-CoA => acetate (module M00579, complete in this genome)
1. Acetyl-CoA <=> Acetyl phosphate. Acetyl-CoA + Orthophosphate <=> CoA + Acetyl phosphate (R00230, EC 2.3.1.8). Catalysed by phosphate acetyltransferase: ANH9381_1568.
2. Acetyl phosphate <=> Acetate. ATP + Acetate <=> ADP + Acetyl phosphate (R00315, EC 2.7.2.1). Catalysed by acetate kinase: ANH9381_1569.

## Further reactions
- Taurine => 5-L-Glutamyl-taurine. (5-L-Glutamyl)-peptide + Taurine <=> Peptide + 5-L-Glutamyl-taurine (R01687, EC 2.3.2.2). Catalysed by gamma-glutamyltranspeptidase / glutathione hydrolase: ANH9381_1463.

## Modules complete in this genome
- Phosphate acetyltransferase-acetate kinase pathway, acetyl-CoA => acetate (M00579)
